Path2Models BMID000000140929: Lysine degradation
Organism: Desulfotomaculum reducens (strain MI-1)
8 reactions and 20 genes.
The model assigns no subsystems; reactions are grouped by the KEGG pathway of their KEGG reaction, so a group may be only a fragment of its pathway. Arrows are two-way because the pipeline did not curate directions.

1. (S)-3-Hydroxybutanoyl-CoA:NAD+ oxidoreductase, EC 1.1.1.157, 1.1.1.211, 1.1.1.35
   H(+) + NADH(2-) + acetoacetyl-CoA(4-) <=> (S)-3-hydroxybutanoyl-CoA(4-) + NAD(+)  (intracellular)
   Genes: Dred_0347 or Dred_1493 or Dred_1780 or Dred_1890

2. (S)-3-Hydroxybutanoyl-CoA hydro-lyase, EC 4.2.1.-, 4.2.1.116, 4.2.1.17, 4.2.1.55
   H2O + crotonoyl-CoA(4-) <=> (S)-3-hydroxybutanoyl-CoA(4-)  (intracellular)
   Genes: Dred_0401 or Dred_1781 or MetaCyc_GHP6_431_MONOMER or MetaCyc_GHP6_1545_MONOMER or MetaCyc_GHP6_1827_MONOMER or MetaCyc_GHP6_1836_MONOMER

3. Butanoyl-CoA:(acceptor) 2,3-oxidoreductase, EC 1.3.1.44, 1.3.8.1, 1.3.99.2
   H(+) + NADH(2-) + crotonoyl-CoA(4-) <=> butanoyl-CoA + NAD(+)  (intracellular)
   Genes: Dred_0402 or Dred_1490

4. L-erythro-3,5-diaminohexanoate:NAD+ oxidoreductase (deaminating), EC 1.4.1.11, 1.4.1.-
   H(+) + NADH(2-) + NH4(+) + (5S)-5-amino-3-oxohexanoic acid zwitterion <=> (3S,5S)-3,5-diammoniohexanoate + H2O + NAD(+)  (intracellular)

5. (3S)-3,6-Diaminohexanoate 5,6-aminomutase, EC 5.4.3.3
   (3S)-3,6-diammoniohexanoate <=> (3S,5S)-3,5-diammoniohexanoate  (intracellular)

6. Acetyl-CoA:acetyl-CoA C-acetyltransferase, EC 2.3.1.16, 2.3.1.9
   CoA + acetoacetyl-CoA(4-) <=> 2 acetyl-CoA(4-)  (intracellular)
   Genes: Dred_0400 or Dred_1491 or Dred_1784 or Dred_1892

7. L-Lysine 2,3-aminomutase, EC 5.4.3.2
   L-lysinium(1+) <=> (3S)-3,6-diammoniohexanoate  (intracellular)
   Genes: Dred_0740 or Dred_2148 or MetaCyc_GHP6_783_MONOMER or MetaCyc_GHP6_2213_MONOMER

8. L-3-Aminobutyryl-CoA ammonia-lyase, EC 4.3.1.14
   NH4(+) + crotonoyl-CoA(4-) <=> L-3-aminobutanoyl-CoA(3-)  (intracellular)